One subsystem of AGORA 1.03 Enterococcus faecalis TX2134, a genome-scale metabolic model of Enterococcus faecalis TX2134: 8 reactions and 11 genes.

1. L-arabinitol:NADP oxidoreductase
   L-arabinitol + NADP+ <-> L-arabinose + H+ + NADPH  (cytosol)
   Genes: 749518.3.peg.173 or 749518.3.peg.2517

2. D-mannonate hydrolyase, EC 4.2.1.8
   D-Mannonate -> 2-Dehydro-3-deoxy-D-gluconate + H2O  (cytosol)
   Genes: 749518.3.peg.2096

3. 2-dehydro-3-deoxygluconokinase, EC 2.7.1.178, 2.7.1.45
   2-Dehydro-3-deoxy-D-gluconate + ATP -> 2-Dehydro-3-deoxy-D-gluconate 6-phosphate + ADP + H+  (cytosol)
   Genes: 749518.3.peg.1126

4. L-ribulose-5-phosphate 3-epimerase
   L-Ribulose 5-phosphate <-> L-Xylulose 5-phosphate  (cytosol)
   Genes: 749518.3.peg.2113 or 749518.3.peg.573

5. L-ribulose-phosphate 4-epimerase, EC 5.1.3.4
   L-Ribulose 5-phosphate <-> D-xylulose 5-phosphate(2-)  (cytosol)
   Genes: 749518.3.peg.179 and 749518.3.peg.180

6. Rhamnulokinase
   ATP + L-xylulose <-> ADP + H+ + L-Xylulose 1-phosphate  (cytosol)
   Genes: 749518.3.peg.1118

7. UDPglucoseNAD+ oxidoreductase
   H2O + 2 NAD+ + UDPglucose <-> 3 H+ + 2 NADH + UDP-D-glucuronate  (cytosol)
   Genes: 749518.3.peg.1061

8. xylose isomerase, EC 5.3.1.5
   aldehydo-D-xylose <-> D-xylulose  (cytosol)
   Genes: 749518.3.peg.1629

Subsystem: Pentose and glucuronate interconversions